One subsystem of reconA (resendislab/Modeling_Heterogeneity_Cancer_Metabolism_MICOM), a genome-scale metabolic model of Homo sapiens: 7 reactions and 27 genes.

1. phosphatidylinositol 4,5-bisphosphate phospholipase C, EC 3.1.4.11
   H2O + 1-phosphatidyl-1D-myo-inositol 4,5-bisphosphate -> 6 H+ + diglyceride + 1D-myo-inositol 1,4,5-trisphosphate(6-)  (cytoplasm)
   Genes: PLCB1 or PLCE1 or PLCZ1 or PLCXD2 or PLCH2 or PLCH1 or PLCB2 or PLCB3 or PLCB4 or PLCD1 or PLCD3 or PLCD4 or PLCL1 or PLCG1 or PLCG2
   Evidence: PMID 10702670, 10702683, 10760467, 11022047, 11022048, 11118617, 12117804, 12213492, 12416999, 13333955, 15140260, 1644792, 2167438, 7607669, 7612006, 7633416, 7789993, 7835906, 7849701, 7890667, 8530101, 9345909

2. inositol-1,4,5-trisphosphate 5-phosphatase, EC 3.1.3.56
   H2O + 1D-myo-inositol 1,4,5-trisphosphate(6-) -> phosphate + 1D-myo-inositol 1,4-bisphosphate(4-)  (cytoplasm)
   Genes: SYNJ1 or INPP5E or INPP5A or INPP5B or INPP5D or INPPL1 or INPP5J
   Evidence: PMID 10593988, 10764818, 15261714, 2906139, 7721860, 8006039, 8013665, 8530088, 8769125, 9428629, 9824312

3. inositol-1,4-bisphosphate 4-phosphatase
   H2O + 1D-myo-inositol 1,4-bisphosphate(4-) -> phosphate + 1D-myo-inositol 1-phosphate(2-)  (cytoplasm)
   Evidence: PMID 2906139

4. myo-inositol 1-phosphatase, EC 3.1.3.25
   H2O + 1D-myo-inositol 1-phosphate(2-) -> phosphate + myo-inositol  (cytoplasm)
   Genes: IMPA1 or IMPA2 or MTMR1 or MTMR2
   Evidence: PMID 1377913, 2906139, 9322233

5. inositol oxygenase, EC 1.13.99.1
   dioxygen + myo-inositol -> H2O + H+ + D-glucuronate  (cytoplasm)
   Genes: MIOX
   Evidence: PMID 15504367

6. phosphatidylinositol 4-phosphate phospholipase C
   H2O + 1-phosphatidyl-1D-myo-inositol 4-phosphate(3-) -> H+ + diglyceride + 1D-myo-inositol 1,4-bisphosphate(4-)  (cytoplasm)
   Genes: PLCB1 or PLCE1 or PLCZ1 or PLCXD2 or PLCH2 or PLCH1 or PLCB2 or PLCB3 or PLCB4 or PLCD1 or PLCD3 or PLCD4 or PLCL1 or PLCG1 or PLCG2
   Evidence: PMID 10702670, 10702683, 10760467, 11022047, 11022048, 11118617, 12117804, 12213492, 12416999, 13333955, 15140260, 1644792, 2167438, 7607669, 7612006, 7633416, 7789993, 7835906, 7849701, 7890667, 8530101, 9345909

7. phosphatidylinositol phospholipase C, EC 3.1.4.3
   H2O + 1-phosphatidyl-1D-myo-inositol(1-) -> H+ + diglyceride + 1D-myo-inositol 1-phosphate(2-)  (cytoplasm)
   Genes: PLCB1 or PLCE1 or PLCZ1 or PLCXD2 or PLCH2 or PLCH1 or PLCB2 or PLCB3 or PLCB4 or PLCD1 or PLCD3 or PLCD4 or PLCL1 or PLCG1 or PLCG2
   Evidence: PMID 10702670, 10702683, 10760467, 11022047, 11022048, 11118617, 12117804, 12213492, 12416999, 13333955, 15140260, 1644792, 2167438, 7607669, 7612006, 7633416, 7789993, 7835906, 7849701, 7890667, 8530101, 9345909

Genes: MIOX, SYNJ1, INPP5E, INPP5A, INPP5B, INPP5D, INPPL1, INPP5J, IMPA1, IMPA2, MTMR1, MTMR2, PLCB1, PLCE1, PLCZ1, PLCXD2, PLCH2, PLCH1, PLCB2, PLCB3, PLCB4, PLCD1, PLCD3, PLCD4, PLCL1, PLCG1, PLCG2

Subsystem: Inositol phosphate metabolism